P3_F8 (Mvgnu/glyclact), a genome-scale metabolic model of an organism or community that the file does not name: subsystems with one or two reactions
The model file names no subsystems; reactions are grouped by the subsystem or pathway that their identifiers have in BiGG, VMH, KEGG or MetaCyc, so a group may be only a fragment of its pathway.

- CoA + 3-Oxoadipyl-CoA -> Acetyl-CoA + Succinyl-CoA in the cytosol. 3-oxoadipyl-CoA thiolase (EC 2.3.1.16, 2.3.1.174), no gene assigned.
- 4-Carboxymuconolactone + H+ -> 5-Oxo-4,5-dihydrofuran-2-acetate + CO2 in the cytosol. 4 carboxymuconolactone decarboxylase (EC 4.1.1.44), encoded by PALJNNCD_00234 or PALJNNCD_00636 or PALJNNCD_04000.
Subsystem: Benzoate degradation

- 4-Aminobutanal + H2O + NADP+ <-> 4-Aminobutanoate + 2 H+ + NADPH in the cytosol. 4-Aminobutyraldehyde:NAD+ oxidoreductase (EC 1.2.1.3), encoded by PALJNNCD_00909.
Subsystem: Urea cycle and metabolism of amino groups

- ATP + D-Galactose -> ADP + D-Galactose 6-phosphate + H+ in the cytosol. A6PAG, no gene assigned.
- NAD+ + D-Sorbitol -> D-Fructose + H+ + NADH in the cytosol. D sorbitol dehydrogenase  D fructose producing (EC 1.1.1.14, 1.1.1.15), encoded by PALJNNCD_00889.
Subsystem: Fructose and mannose metabolism

- H+ + Pyruvate + Thiamine diphosphate -> CO2 + Hydroxy ethyl Thiamin diphosphate in the cytosol. Acetolactate synthase (EC 2.2.1.6), no gene assigned.
Subsystem: Energy Production and Conversion

- FMN C17H19N4O9P + H2O -> Phosphate + Riboflavin C17H20N4O6 in the cytosol. Acid phosphatase (FMN) (EC 3.1.3.102, 3.1.3.2), encoded by PALJNNCD_00685 or PALJNNCD_01067 or PALJNNCD_02535 or PALJNNCD_04038.
Subsystem: Riboflavin metabolism

- ATP + H+ + Selenate -> Adenylylselenate + Diphosphate in the cytosol. Selenate adenylyltransferase (EC 2.7.7.4), no gene assigned.
- Adenylylselenate + ATP -> 3'-Phosphoadenylylselenate + ADP + H+ in the cytosol. Adenylyl-selenate kinase (EC 2.7.1.25), no gene assigned.
Subsystem: Selenoamino acid metabolism

- 2-Aminoethylphosphonate + Pyruvate -> Phosphonoacetaldehyde + L-Alanine + H+ in the cytosol. 2 aminoethylphosphonate pyruvate transaminase (EC 2.6.1.37), no gene assigned.
Subsystem: aminophosphonate metabolism

- 5-amino-1-(5-phospho-D-ribosyl)imidazole + H2O -> 4-Amino-5-hydroxymethyl-2-methylpyrimidine + Glycolaldehyde + 0.5 O2 + Phosphate in the cytosol. 4 amino 5 hydroxymethyl 2 methylpyrimidine synthetase, encoded by PALJNNCD_01166.
Subsystem: Coenzymes and prosthetic groups

- 5-amino-1-(5-phospho-D-ribosyl)imidazole + CO2 <-> 5-amino-1-(5-phospho-D-ribosyl)imidazole-4-carboxylate + H+ in the cytosol. Phosphoribosylaminoimidazole carboxylase (EC 4.1.1.21), encoded by PALJNNCD_01910.
Subsystem: IMP Biosynthesis

- Acetamide + H2O -> Acetate + Ammonium in the cytosol. Amidase (EC 3.5.1.4), encoded by PALJNNCD_01514 or PALJNNCD_04472.
- Choline + NAD+ -> Betaine aldehyde + H+ + NADH in the cytosol. Choline dehydrogenase (EC 1.1.1.1), encoded by PALJNNCD_03306 or PALJNNCD_03520.
Subsystem: Other Amino Acid Metabolism

- N-Carbamoyl-beta-alanine + H2O + 2 H+ -> Beta-Alanine + CO2 + Ammonium in the cytosol. Beta-ureidopropionase (EC 3.5.1.6), encoded by PALJNNCD_01322.
- CTP + H2O + H+ -> Ammonium + UTP in the cytosol. DCTP deaminase (EC 3.5.4.13), no gene assigned.
Subsystem: Pyrimidine metabolism

- 2 Hydrogen peroxide -> 2 H2O + O2 in the cytosol. Catalase (EC 1.11.1.21, 1.11.1.6), encoded by PALJNNCD_00195 or PALJNNCD_03991 or PALJNNCD_04205.
- 2 H+ + 2 Superoxide anion -> Hydrogen peroxide + O2 in the cytosol. Superoxide dismutase (EC 1.15.1.1), encoded by PALJNNCD_03456.
Subsystem: ROS Detoxification

- Cellobiose [extracellular space] + 2 H+ [cytosol] + Phosphoenolpyruvate [cytosol] -> Cellobiose 6 phosphate C12H21O14P [cytosol] + Pyruvate [cytosol]. CELLBpts_2, encoded by PALJNNCD_01365 or (PALJNNCD_01363 and PALJNNCD_02414) or (PALJNNCD_01364 and PALJNNCD_02414).
- Phosphoenolpyruvate [cytosol] + D-Sorbitol [extracellular space] -> Pyruvate [cytosol] + D-Sorbitol 6-phosphate [cytosol]. D-sorbitol transport via PEP:Pyr PTS, encoded by PALJNNCD_01216 or PALJNNCD_01687.
Subsystem: PEP-dependent transporter

- Carboxymycobactin T (R=8 carbon, final carbon is carboxyl group) [cytosol] + Iron (Fe3+) [extracellular space] -> Iron(III) chelated carboxymycobactin T (R=8 carbon, final carbon is carboxyl group) [cytosol]. CMCBTFL, encoded by PALJNNCD_03924.
- Iron(III) chelated carboxymycobactin T (R=8 carbon, final carbon is carboxyl group) -> Carboxymycobactin T (R=8 carbon, final carbon is carboxyl group) + Iron (Fe3+) + H+ in the cytosol. CMCBTFU, encoded by PALJNNCD_03924.
Subsystem: Redox Metabolism

- Carbon monoxide + Oxidized ferredoxin + H2O -> CO2 + Reduced ferredoxin + 2 H+ in the cytosol. CO2FO, encoded by PALJNNCD_02981.
- H+ + NADPH + Succinyl-CoA <-> CoA + NADP+ + Succinic semialdehyde in the cytosol. Succinyl-coA reductase (NADPH) (EC 1.2.1.76), encoded by PALJNNCD_03407.
Subsystem: Oxidoreduction of electron transfer metabolites

- Hydrogen cyanide + Thiosulfate -> H+ + Sulfite + Thiocyanate in the cytosol. Cyanide sulfurtransferase (EC 2.8.1.1), encoded by PALJNNCD_02462 or PALJNNCD_03050 or PALJNNCD_03665.
Subsystem: Sulfite metabolism

- Ferricytochrome c + Ferrocytochrome c C42H53FeN8O6S2 <-> Ferricytochrome b + Ferrocytochrome C in the cytosol. Cytochrome b Cytochrome c electron transfer, no gene assigned.
- 2 Ferricytochrome b [cytosol] + Menaquinol 8 [cytosol] -> 2 Ferrocytochrome c C42H53FeN8O6S2 [cytosol] + 2 H+ [periplasm] + Menaquinone 8 [cytosol]. Cytochrome b Menaquinone oxidoreductase, encoded by PALJNNCD_01014.
Subsystem: Energy Metabolism

- L-Methionine <-> D-Methionine in the cytosol. Methionine racemase, no gene assigned.
- FAD + H2O + D-Methionine -> 2-keto-4-methylthiobutyrate + FADH2 + Ammonium in the cytosol. D Amino acid dehydrogenase  D met, no gene assigned.
Subsystem: Alternate Carbon and Nitrogen source, D Amino acids Metabolism

- L-2,4-Diaminobutanoate + 2-Oxoglutarate + H+ <-> L-Aspartate 4-semialdehyde + L-Glutamate in the cytosol. DABA aminotransferase, no gene assigned.
Subsystem: Alternate Carbon and Nitrogen source, Ectoine Metabolism

- 4-aminobenzoate-glutamate + H2O + H+ <-> 4-Aminobenzoate + D-Glutamate in the cytosol. DACL, no gene assigned.
- Folate + 2 H+ + 2 NADH -> 2 NAD+ + 5,6,7,8-Tetrahydrofolate in the cytosol. 5,6,7,8-Tetrahydrofolate:NAD+ oxidoreductase (EC 1.5.1.3), no gene assigned.
Subsystem: Folate biosynthesis

- 7,8-Dihydrofolate + H+ + NADH -> NAD+ + 5,6,7,8-Tetrahydrofolate in the cytosol. Dihydrofolate reductase (NAD+) (EC 1.5.1.3), no gene assigned.
Subsystem: One carbon pool by folate

- 2,5-diketo-D-gluconate + H+ + NADPH -> 2-Dehydro-D-gluconate + NADP+ in the cytosol. 2 5 diketo D gluconate reductase, encoded by PALJNNCD_00170.
Subsystem: Alternate Carbon, Ascorbate and Aldarate Metabolism

- 2,3-diketo-5-methylthio-1-phosphopentane + H2O -> 1,2-Dihydroxy-5-(methylthio)pent-1-en-3-one + Phosphate in the cytosol. Enolase-phosphatase E1 (EC 3.1.3.77), no gene assigned.
Subsystem: Methionine Salvage

- ATP + CoA + Octanoate (n-C8:0) -> AMP + Octanoyl-CoA (n-C8:0CoA) + Diphosphate in the cytosol. Fatty-acid--CoA ligase (octanoate) (EC 6.2.1.3), no gene assigned.
Subsystem: Fatty acid activation

- Formate + NAD+ -> CO2 + NADH in the cytosol. Formate dehydrogenase (EC 1.2.1.2), encoded by PALJNNCD_03457 or PALJNNCD_03927.
Subsystem: Methane metabolism

- Flavin mononucleotide reduced C17H21N4O9P + Methanesulfonate + O2 -> Formaldehyde + FMN C17H19N4O9P + H2O + H+ + Sulfite in the cytosol. FmnRD dependent monooxygenase  methanesulfonate, encoded by PALJNNCD_01469.
- 3 H2O + Hydrogen sulfide + 3 NADP+ <-> 5 H+ + 3 NADPH + Sulfite in the cytosol. Sulfite reductase  NADPH2 (EC 1.8.1.2), encoded by PALJNNCD_03381.
Subsystem: Phosphate and sulfur

- FMN C17H19N4O9P + H+ + NADPH -> Flavin mononucleotide reduced C17H21N4O9P + NADP+ in the cytosol. FMN reductase  NADPH dependent, encoded by PALJNNCD_00365.
Subsystem: Membrane bioenergetics

- 2-Oxoglutarate + 2 Reduced ferredoxin + L-Glutamine + 2 H+ -> 2 Oxidized ferredoxin + 2 L-Glutamate in the cytosol. Glutamate synthase (ferredoxin), encoded by PALJNNCD_01076.
Subsystem: Amino acid metabolism: Alanine, Aspartate and Glutamate metabolism

- Glycolate + O2 -> Glyoxylate + Hydrogen peroxide in the cytosol. Glycolate oxidase (EC 1.1.3.15), encoded by PALJNNCD_01885.
Subsystem: Glyoxylate and dicarboxylate metabolism

- (R)-S-Lactoylglutathione <-> Reduced glutathione + Methylglyoxal in the cytosol. Glyoxalase I; Ni-dependent (EC 4.4.1.5), encoded by PALJNNCD_03356.
Subsystem: Calvin cycle/Pentose phosphate pathway

- Guanosine + H2O -> Guanine + D-Ribose in the cytosol. Ribosylpyrimidine nucleosidase (EC 3.2.2.1, 3.2.2.8), encoded by PALJNNCD_00477.
Subsystem: Purine metabolism

- 2 Reduced glutathione + Hydrogen peroxide -> Oxidized glutathione + 2 H2O in the cytosol. Glutathione peridoxase (EC 1.11.1.9), encoded by PALJNNCD_01908 or PALJNNCD_03108.
Subsystem: Glutathione metabolism

- 2 H+ + Hydroxylamine + NADH <-> H2O + NAD+ + Ammonium in the cytosol. Hydroxylamine reductase (EC 1.7.1.10, 1.7.99.1), encoded by PALJNNCD_03137.
Subsystem: Nitrite metabolism

- 2-Hydroxyhepta-2-4-dienedioate <-> 2-Oxohept-3-ene-1,7-dioate in the cytosol. 2-hydroxyhepta-2,4-diene-1,7-dioate isomerase, encoded by PALJNNCD_03022.
- 2-Oxohept-3-ene-1,7-dioate + H2O -> 2,4-Dihydroxyhept-2-enedioate in the cytosol. 2-oxo-hept-3-ene-1,7-dioate hydratase (EC 4.2.1.-), no gene assigned.
Subsystem: Tyrosine metabolism

- Hydroxymethylglutaryl CoA -> Acetoacetate + Acetyl-CoA in the cytosol. Hydroxymethylglutaryl-CoA lyase (EC 4.1.3.4), no gene assigned.
Subsystem: Terpenoid backbone biosynthesis

- (S)-2-Aceto-2-hydroxybutanoate -> (R)-3-Hydroxy-3-methyl-2-oxopentanoate in the cytosol. Ketol-acid reductoisomerase, no gene assigned.
- (R)-3-Hydroxy-3-methyl-2-oxopentanoate + H+ + NADPH -> (R)-2,3-Dihydroxy-3-methylpentanoate + NADP+ in the cytosol. Ketol-acid reductoisomerase, (R)-2,3-Dihydroxy-3-methylpentanoate forming, no gene assigned.
Subsystem: Amino acid metabolism: Valine, Leucine and Isoleucine biosynthesis

- Acetyl-CoA + 20 H+ + 7 Malonyl CoA + 14 NADPH -> 7 CO2 + 8 CoA + 6 H2O + Hexadecanoate (n-C16:0) + 14 NADP+ in the cytosol. B-ketoacyl synthetase (palmitate, n-C16:0) (EC 2.3.1.41, 2.3.1.85), encoded by PALJNNCD_00317 or (PALJNNCD_00317 and PALJNNCD_00320).
Subsystem: Fatty acid elongation

- 2-Oxoglutarate + L-Lysine <-> L 2 Aminoadipate 6 semialdehyde + L-Glutamate in the cytosol. R00457, no gene assigned.
Subsystem: L-alpha-aminoadipic acid (L-AAA) biosynthesis

- D-Mannose <-> D-Glucose in the cytosol. Manose epimerase, no gene assigned.
Subsystem: Alternate Carbon

- D-Glucose 6-phosphate -> 1D-myo-Inositol 1-phosphate in the cytosol. Myo Inositol 1 phosphate synthase (EC 5.5.1.4), no gene assigned.
Subsystem: Inositol phosphate metabolism

- H+ + Malonate semialdehyde <-> Acetaldehyde + CO2 in the cytosol. MSADC, no gene assigned.
Subsystem: Alanine, aspartate and glutamate metabolism

- Nitrite [cytosol] <-> Nitrite [extracellular space]. Nitrite transport, extracellular, encoded by PALJNNCD_01052.
- Zinc [extracellular space] -> Zinc [cytosol]. Cation Diffusion Facilitator (Cdf) Tcdb:2.A.4.2.3, encoded by PALJNNCD_02580.
Subsystem: Channel-type facilitator

- L-Carnosine + H2O -> Beta-Alanine + L-Histidine in the cytosol. Nalpha-(beta-alanyl)-L-histidine hydrolase IR, encoded by PALJNNCD_02020 or PALJNNCD_03053.
Subsystem: beta-Alanine metabolism

- Nitrate [extracellular space] <-> Nitrate [cytosol]. Nitrate transport, extracellular, encoded by PALJNNCD_01052.
Subsystem: NO3 transport

- ATP + H2O -> ADP + H+ + Phosphate in the cytosol. Nucleoside-triphosphatase (ATP) (EC 3.6.1.15, 3.6.1.3, 3.6.1.5, 3.6.1.8, 3.6.3.1, 3.6.3.10, 3.6.3.11, 3.6.3.12, 3.6.3.14, 3.6.3.15, 3.6.3.16, 3.6.3.17, 3.6.3.18, 3.6.3.19, 3.6.3.2, 3.6.3.20, 3.6.3.21, 3.6.3.22, 3.6.3.23, 3.6.3.24, 3.6.3.25, 3.6.3.26, 3.6.3.27, 3.6.3.28, 3.6.3.29, 3.6.3.3, 3.6.3.30, 3.6.3.31, 3.6.3.32, 3.6.3.33, 3.6.3.34, 3.6.3.35, 3.6.3.36, 3.6.3.37, 3.6.3.38, 3.6.3.39, 3.6.3.4, 3.6.3.40, 3.6.3.41, 3.6.3.42, 3.6.3.43, 3.6.3.44, 3.6.3.46, 3.6.3.47, 3.6.3.48, 3.6.3.49, 3.6.3.5, 3.6.3.50, 3.6.3.51, 3.6.3.52, 3.6.3.53, 3.6.3.54, 3.6.3.6, 3.6.3.7, 3.6.3.8, 3.6.3.9, 3.6.4.1, 3.6.4.10, 3.6.4.11, 3.6.4.12, 3.6.4.13, 3.6.4.2, 3.6.4.3, 3.6.4.4, 3.6.4.5, 3.6.4.6, 3.6.4.7, 3.6.4.8, 3.6.4.9), encoded by PALJNNCD_02324 or PALJNNCD_04360.
- ATP + H2O -> ADP + H+ + Phosphate in the cytosol. ATP maintenance requirement (EC 3.6.1.15, 3.6.1.3, 3.6.1.5), no gene assigned.
Subsystem: Biomass and maintenance functions

- ATP [cytosol] + H2O [cytosol] + Ornithine [extracellular space] -> ADP [cytosol] + H+ [cytosol] + Ornithine [cytosol] + Phosphate [cytosol]. Ornithine transport via ABC system (EC 3.6.3.21), encoded by PALJNNCD_01522.
Subsystem: ORN transport

- H+ + Oxalate -> CO2 + Formate in the cytosol. Oxalate decarboxylase (EC 4.1.1.2), encoded by PALJNNCD_00162 or PALJNNCD_02391.
Subsystem: Photorespiration/Glyoxylate Degredation

- Dihydrolipoamide + NAD+ -> H+ + Lipoamide + NADH in the cytosol. Pyruvate dehydrogenase (dihydrolipoamide dehydrogenase) reversible (EC 1.8.1.4), encoded by PALJNNCD_04561.
Subsystem: TCA cycle

- H2O + O2 + Phenethylamine -> Hydrogen peroxide + Ammonium + Phenylacetaldehyde in the cytosol. Phenethylamine oxidase (EC 1.4.3.21, 1.4.3.22, 1.4.3.4, 1.4.3.6), no gene assigned.
Subsystem: Phenylalanine metabolism

- H2O + Phenethylamine + Pyrroloquinoline-quinone -> Ammonium + Phenylacetaldehyde + Reduced pyrroloquinoline-quinone in the periplasm. Phenethylamine pqq  oxidoreductase  deaminating, no gene assigned.
Subsystem: Aromatic Compounds Degradation, Phenylacetyl CoA Catabolom

- Phosphate + N Ribosylnicotinamide <-> H+ + Nicotinamide + Alpha-D-Ribose 1-phosphate in the cytosol. Purine nucleoside phosphorylase (EC 2.4.2.1), encoded by PALJNNCD_00027.
Subsystem: NAD Metabolism

- FAD + Propanoyl-CoA <-> FADH2 + Propenoyl-CoA in the cytosol. PPNDH2, no gene assigned.
Subsystem: Propanoate metabolism

- ATP + Glycine + 5-Phospho-beta-D-ribosylamine <-> ADP + N1-(5-Phospho-D-ribosyl)glycinamide + H+ + Phosphate in the cytosol. Phosphoribosylamine---glycine ligase (EC 6.3.4.13), no gene assigned.
Subsystem: Purine metabolism (De novo)

- Alpha-D-Ribose 5-phosphate + Uracil -> H2O + Pseudouridine 5 phosphate in the cytosol. Pseudouridylate synthase, encoded by PALJNNCD_04324.
Subsystem: Translation

- H+ + NADPH + Pyridoxal -> NADP+ + Pyridoxine in the cytosol. Pyridoxine:NADP+ 4-oxidoreductase (EC 1.1.1.65), encoded by PALJNNCD_00170.
Subsystem: Vitamin B6 metabolism

- 2 H+ + 2 Superoxide anion -> Hydrogen peroxide + O2 in the periplasm. Superoxide dismutase (EC 1.15.1.1), encoded by PALJNNCD_00535.
Subsystem: superoxide radicals degradation

- 6 Reduced ferredoxin + 8 H+ + Sulfite -> 6 Oxidized ferredoxin + 3 H2O + Hydrogen sulfide in the cytosol. Ferredoxin-sulfite reductase (EC 1.8.7.1), no gene assigned.
Subsystem: Sulfur Cysteine and methionine metabolism

- H2O + Thiamin -> 4-Amino-5-hydroxymethyl-2-methylpyrimidine + 4-Methyl-5-(2-hydroxyethyl)-thiazole + H+ in the cytosol. Thiaminase (EC 3.5.99.2), encoded by PALJNNCD_03909.
Subsystem: Thiamine metabolism

- 2-Oxoglutarate + L-Tryptophan <-> L-Glutamate + Indolepyruvate in the cytosol. Tryptophan transaminase (EC 2.6.1.27), encoded by PALJNNCD_00899 or PALJNNCD_01017.
Subsystem: Tryptophan metabolism

- H2O + UDP-N-acetyl-D-glucosamine <-> N-Acetyl-D-mannosamine + H+ + UDP in the cytosol. UDP-N-acetyl-D-glucosamine 2-epimerase (Hydrolysis) (EC 3.2.1.183, 5.1.3.14, 5.1.3.7), encoded by PALJNNCD_04251.
Subsystem: Aminosugar metabolism

- 2 H2O + O2 + Urate -> Allantoin + CO2 + Hydrogen peroxide in the cytosol. Uricase (EC 1.7.3.3), encoded by PALJNNCD_01529.
Subsystem: Nucleotides and nucleic acids